ic_1306 (pascalaldo/bigg_models_data): Glycine and Serine Metabolism
Organism: an organism or community that the file does not name
14 reactions and 14 genes.

- NADP+ + D-Serine <=> 2-Aminomalonate semialdehyde + H+ + NADPH in the cytosol. D-serine dehydrogenase, encoded by c1965.
- L-Serine + NADP+ <=> 2-Aminomalonate semialdehyde + H+ + NADPH in the cytosol. L-serine dehydrogenase (EC 1.1.1.276), encoded by c1965.
- (R)-Glycerate + ATP => ADP + D-Glycerate 2-phosphate + H+ in the cytosol. glycerate kinase (EC 2.7.1.165, 2.7.1.31), encoded by c3879.
- O2 + N-Methyltryptophan + H2O => Formaldehyde + Hydrogen peroxide + L-Tryptophan in the cytosol. N-methyltryptophan oxidase (EC 1.5.3.2), encoded by c1326.
- 3-Phospho-D-glycerate + NAD+ => 3-Phosphohydroxypyruvate + NADH + H+ in the cytosol. phosphoglycerate dehydrogenase (EC 1.1.1.95), encoded by c3494.
- 3-Phosphohydroxypyruvate + L-Glutamate => O-Phospho-L-serine + 2-Oxoglutarate in the cytosol. phosphoserine transaminase (EC 2.6.1.52), encoded by c1045.
- O-Phospho-L-serine + H2O => Phosphate + L-Serine in the cytosol. phosphoserine phosphatase (L-serine) (EC 3.1.3.3), encoded by c5473.
- 5,6,7,8-Tetrahydrofolate + L-Serine <=> 5,10-Methylenetetrahydrofolate + Glycine + H2O in the cytosol. glycine hydroxymethyltransferase, reversible (EC 2.1.2.1), encoded by c3073.
- Acetyl-CoA + Glycine <=> L-2-Amino-3-oxobutanoate + CoA in the cytosol. glycine C-acetyltransferase (EC 2.3.1.29, 2.3.1.37), encoded by c4444.
- L-Serine => Pyruvate + Ammonium in the cytosol. L-serine deaminase (EC 4.3.1.15, 4.3.1.17, 4.3.1.19), encoded by c3870 or c2219 or c2219 or c4631.
- H2O + O-Phospho-L-serine => L-Serine + Phosphate in the periplasm. phospho-L-serine phosphatase (periplasmic) (EC 3.1.3.3), encoded by c5045.
- O2 + Sarcosine + H2O => Formaldehyde + Glycine + Hydrogen peroxide in the cytosol. sarcosine oxidase (EC 1.5.3.1), encoded by c1326.
- D-Serine => Pyruvate + Ammonium in the cytosol. D-serine deaminase (EC 4.3.1.18), encoded by c2901.
- L-Threonine + NAD+ => L-2-Amino-3-oxobutanoate + NADH + H+ in the cytosol. L-threonine dehydrogenase (EC 1.1.1.103), encoded by c4443.